One subsystem of AGORA2 Bacillus cereus HuA4 10, a genome-scale metabolic model of Bacillus cereus HuA4 10, version 2.01: 12 reactions and 10 genes.

1. Cobinamide adenyltransferase, EC 2.5.1.17
   ATP + Cobinamide + H+ <-> Adenosyl cobinamide + triphosphate(5-)  (cytosol)
   MetaNetX MNXR81868

2. Adenosyl cobinamide kinase (GTP), EC 2.7.1.156
   Adenosyl cobinamide + GTP -> Adenosyl cobinamide phosphate + GDP + H+  (cytosol)
   MetaNetX MNXR85460

3. Adenosyl cobinamide phosphate guanyltransferase, EC 2.7.1.156
   Adenosyl cobinamide phosphate + GTP + H+ -> Adenosine-GDP-cobinamide + Diphosphate  (cytosol)
   MetaNetX MNXR356

4. Adenosylcobalamin 5-phosphate synthase, EC 3.1.3.73
   Adenosine-GDP-cobinamide + N1-(alpha-D-ribosyl)-5,6-dimethylbenzimidazole -> Adenosylcobalamin + GMP + H+  (cytosol)
   MetaNetX MNXR81563

5. precorrin-5 C1-methyltransferase, EC 2.1.1.-
   S-Adenosyl-L-methionine + cobalt-precorrin 5 + H2O -> Acetaldehyde + S-Adenosyl-L-homocysteine + cobalt-precorrin 6 + H+  (cytosol)
   Genes: WP_002149803.1 or IGC_RS21165
   MetaNetX MNXR68569

6. S adenosyl L methionine precorrin 1 C methyltransferase
   S-Adenosyl-L-methionine + Precorrin 1 <-> S-Adenosyl-L-homocysteine + dihydrosirohydrochlorin  (cytosol)
   Genes: IGC_RS16715 or IGC_RS20115
   MetaNetX MNXR6043

7. S adenosyl L methionine uroporphyrinogen III C methyltransferase
   S-Adenosyl-L-methionine + Uroporphyrinogen III <-> S-Adenosyl-L-homocysteine + H+ + Precorrin 1  (cytosol)
   Genes: IGC_RS20115 or IGC_RS16715
   MetaNetX MNXR5475

8. sirohydrochlorin dehydrogenase (NAD), EC 1.3.1.76, 2.1.1.107
   dihydrosirohydrochlorin + NAD+ -> H+ + NADH + sirohydrochlorin  (cytosol)
   Genes: 1053206.3.3427_2.peg or 1053206.3.3429_1.peg or 1053206.3.4135_1.peg or 1053206.3.4137_2.peg
   MetaNetX MNXR69898

9. sirohydrochlorin ferrochelatase, EC 2.1.1.107, 1.3.1.76, 4.99.1.4
   Fe2+ + sirohydrochlorin -> 3 H+ + Siroheme  (cytosol)
   MetaNetX MNXR69900

10. Oxygen Independent coproporphyrinogen-III oxidase, EC 1.3.99.22
   2 S-Adenosyl-L-methionine + Coproporphyrinogen III -> 2 CO2 + 2 5-Deoxyadenosine + 2 L-methionine + Protoporphyrinogen IX  (cytosol)
   Genes: IGC_RS22765
   MetaNetX MNXR1273

11. cob(I)yrinic acid a,c-diamide adenosyltransferase, EC 2.5.1.17
   ATP + Cob(I)yrinate a,c diamide + H+ -> Adenosyl cobyrinate diamide + triphosphate(5-)  (cytosol)
   Genes: 1053206.3.4084_30.peg
   MetaNetX MNXR82082

12. alpha-ribazole 5-phosphate phosphatase, EC 3.1.3.-
   N1-(5-Phospho-alpha-D-ribosyl)-5,6-dimethylbenzimidazole + H2O -> phosphate + N1-(alpha-D-ribosyl)-5,6-dimethylbenzimidazole  (cytosol)
   MetaNetX MNXR4671

Subsystem: Vitamin B12 metabolism